# Glyoxylate and dicarboxylate metabolism - Paracoccus sp. AK26
KEGG pathway paak00630
Organism: Paracoccus sp. AK26 (Prokaryotes > Bacteria > Alphaproteobacteria > Paracoccus)
The steps and any description are KEGG's general ones. This genome's genes are matched to them by orthology.
Class: Metabolism > Carbohydrate metabolism

[Ethylmalonyl pathway (module M00373, complete in this genome)]
1. Acetyl-CoA => Acetoacetyl-CoA. 2 Acetyl-CoA <=> CoA + Acetoacetyl-CoA (R00238, EC 2.3.1.9). Catalysed by acetyl-CoA C-acetyltransferase: FIU66_15685, FIU66_00310, FIU66_00795, FIU66_02500, FIU66_06490.
2. Acetoacetyl-CoA => (R)-3-Hydroxybutanoyl-CoA. (R)-3-Hydroxybutanoyl-CoA + NADP+ <=> Acetoacetyl-CoA + NADPH + H+ (R01977, EC 1.1.1.36). Catalysed by acetoacetyl-CoA reductase: phbB (FIU66_02495).
3. (R)-3-Hydroxybutanoyl-CoA => Crotonoyl-CoA. (R)-3-Hydroxybutanoyl-CoA <=> Crotonoyl-CoA + H2O (R03027, EC 4.2.1.55). Catalysed by 3-hydroxybutyryl-CoA dehydratase: FIU66_09615.
4. Crotonoyl-CoA => (2S)-Ethylmalonyl-CoA. (2S)-Ethylmalonyl-CoA + NADP+ <=> Crotonoyl-CoA + CO2 + NADPH + H+ (R09291, EC 1.3.1.85). Catalysed by crotonyl-CoA carboxylase/reductase: ccrA (FIU66_03190).
5. (2S)-Ethylmalonyl-CoA <=> (2R)-Ethylmalonyl-CoA (R09979, EC 5.1.99.1). Catalysed by methylmalonyl-CoA/ethylmalonyl-CoA epimerase: mce (FIU66_10570).
6. (2R)-Ethylmalonyl-CoA <=> (2S)-Methylsuccinyl-CoA (R09292, EC 5.4.99.63). Catalysed by ethylmalonyl-CoA mutase: FIU66_03195.
7. (2S)-Methylsuccinyl-CoA => 2-Methylfumaryl-CoA. (2S)-Methylsuccinyl-CoA + Electron-transferring flavoprotein <=> 2-Methylfumaryl-CoA + Reduced electron-transferring flavoprotein (R09293, EC 1.3.8.12). Catalysed by (2S)-methylsuccinyl-CoA dehydrogenase: FIU66_02420.
8. 2-Methylfumaryl-CoA => L-erythro-3-Methylmalyl-CoA. L-erythro-3-Methylmalyl-CoA <=> 2-Methylfumaryl-CoA + H2O (R05076, EC 4.2.1.148). Catalysed by 2-methylfumaryl-CoA hydratase: FIU66_10015.
9. L-erythro-3-Methylmalyl-CoA => Propanoyl-CoA + Glyoxylate. Propanoyl-CoA + Glyoxylate <=> L-erythro-3-Methylmalyl-CoA (R00934, EC 4.1.3.24). Catalysed by malyl-CoA/(S)-citramalyl-CoA lyase: FIU66_06855.
10. Glyoxylate <=> L-Malyl-CoA. L-Malyl-CoA <=> Acetyl-CoA + Glyoxylate (R00473, EC 4.1.3.24). Catalysed by malyl-CoA/(S)-citramalyl-CoA lyase: FIU66_06855.
11. L-Malyl-CoA => (S)-Malate. L-Malyl-CoA + H2O <=> (S)-Malate + CoA (R10612, EC 3.1.2.30). Catalysed by (3S)-malyl-CoA thioesterase: FIU66_10030.
12. From the product of step 9: Propanoyl-CoA => (S)-Methylmalonyl-CoA. ATP + Propanoyl-CoA + HCO3- <=> ADP + Orthophosphate + (S)-Methylmalonyl-CoA (R01859, EC 6.4.1.3). Catalysed by propionyl-CoA carboxylase alpha subunit: FIU66_05950; propionyl-CoA carboxylase beta subunit: FIU66_05970; acetyl-CoA/propionyl-CoA/long-chain acyl-CoA carboxylase, biotin carboxylase, biotin carboxyl carrier protein: FIU66_00330.
13. (S)-Methylmalonyl-CoA => (R)-Methylmalonyl-CoA. (R)-Methylmalonyl-CoA <=> (S)-Methylmalonyl-CoA (R02765, EC 5.1.99.1). Catalysed by methylmalonyl-CoA/ethylmalonyl-CoA epimerase: mce.
14. (R)-Methylmalonyl-CoA <=> Succinyl-CoA (R00833, EC 5.4.99.2). Catalysed by methylmalonyl-CoA mutase: scpA (FIU66_05935).

[Photorespiration (module M00532, partly present)]
1. D-Ribulose 1,5-bisphosphate => 2-Phosphoglycolate + 3-Phospho-D-glycerate. Reaction R03140. No gene is listed for this step.
2. 2-Phosphoglycolate => Glycolate. 2-Phosphoglycolate + H2O <=> Glycolate + Orthophosphate (R01334, EC 3.1.3.18). Catalysed by phosphoglycolate phosphatase: FIU66_10795, FIU66_03750, gph (FIU66_06910).
3. Glycolate + Oxygen <=> Glyoxylate + Hydrogen peroxide (R00475, EC 1.1.3.15). Catalysed by glycolate dehydrogenase FAD-linked subunit: FIU66_00230; glycolate dehydrogenase FAD-binding subunit: FIU66_00225; glycolate dehydrogenase iron-sulfur subunit: glcF (FIU66_00220).
4. Hydrogen peroxide => Oxygen. 2 Hydrogen peroxide <=> Oxygen + 2 H2O (R00009, EC 1.11.1.6). Catalysed by catalase: FIU66_16155, FIU66_16990, FIU66_04770.
5. From the product of step 3: Glyoxylate + L-Glutamate => 2-Oxoglutarate + Glycine. Glycine + 2-Oxoglutarate <=> Glyoxylate + L-Glutamate (R00372, EC 2.6.1.44). Catalysed by alanine-glyoxylate transaminase / serine-glyoxylate transaminase / serine-pyruvate transaminase: FIU66_02790, FIU66_05595.
* Alternative to step 5: Glyoxylate => Glycine. L-Alanine + Glyoxylate <=> Pyruvate + Glycine (R00369, EC 2.6.1.44). Catalysed by alanine-glyoxylate transaminase / serine-glyoxylate transaminase / serine-pyruvate transaminase: FIU66_02790, FIU66_05595.
6. Glycine => L-Serine. 5,10-Methylenetetrahydrofolate + Glycine + H2O <=> Tetrahydrofolate + L-Serine (R00945, EC 2.1.2.1). Catalysed by glycine hydroxymethyltransferase: FIU66_07450.
7. L-Serine + Glyoxylate <=> Hydroxypyruvate + Glycine (R00588, EC 2.6.1.45). Catalysed by alanine-glyoxylate transaminase / serine-glyoxylate transaminase / serine-pyruvate transaminase: FIU66_02790, FIU66_05595.
8. Hydroxypyruvate => D-Glycerate. D-Glycerate + NAD+ <=> Hydroxypyruvate + NADH + H+ (R01388, EC 1.1.1.26, 1.1.1.81). Catalysed by glyoxylate reductase: FIU66_08140; glyoxylate/hydroxypyruvate reductase: FIU66_12250. Alternatively: D-Glycerate + NADP+ <=> Hydroxypyruvate + NADPH + H+ (R01392, EC 1.1.1.79, 1.1.1.81). Catalysed by glyoxylate/hydroxypyruvate reductase: FIU66_12250.
9. D-Glycerate => 3-Phospho-D-glycerate. Reaction R01514. No gene is listed for this step.
10. From the product of step 7: Glycine => Ammonia. Glycine + Tetrahydrofolate + NAD+ <=> 5,10-Methylenetetrahydrofolate + Ammonia + CO2 + NADH + H+ (R01221, EC 1.4.1.27). Catalysed by glycine cleavage system P protein (glycine dehydrogenase): gcvP (FIU66_13410); dihydrolipoyl dehydrogenase: lpdA (FIU66_10100), lpdA (FIU66_03780), FIU66_07495; glycine cleavage system T protein (aminomethyltransferase): gcvT (FIU66_13400); glycine cleavage system H protein: gcvH (FIU66_13405).

[Glyoxylate cycle (module M00012, partly present)]
1. Acetyl-CoA + Oxaloacetate <=> Citrate. Citrate + CoA <=> Acetyl-CoA + H2O + Oxaloacetate (R00351, EC 2.3.3.1). Catalysed by citrate synthase: FIU66_12445.
2. Citrate <=> cis-Aconitate. Citrate <=> cis-Aconitate + H2O (R01325, EC 4.2.1.3). Catalysed by aconitate hydratase: acnA (FIU66_09570), FIU66_16830.
3. cis-Aconitate <=> Isocitrate. Isocitrate <=> cis-Aconitate + H2O (R01900, EC 4.2.1.3). Catalysed by aconitate hydratase: acnA, FIU66_16830.
4. Isocitrate => Glyoxylate. Reaction R00479. No gene is listed for this step.
5. Acetyl-CoA + Glyoxylate => (S)-Malate. (S)-Malate + CoA <=> Acetyl-CoA + H2O + Glyoxylate (R00472, EC 2.3.3.9). Catalysed by malate synthase: FIU66_01990. Alternatively: Reaction R00473 (FIU66_06855), as in step 10 of module M00373. Then: Reaction R10612 (FIU66_10030), as in step 11 of module M00373.
6. (S)-Malate <=> Oxaloacetate. (S)-Malate + NAD+ <=> Oxaloacetate + NADH + H+ (R00342, EC 1.1.1.37). Catalysed by malate dehydrogenase: mdh (FIU66_10040).

[Further reactions]
* Formate <=> CO2. Formate + NAD+ <=> H+ + CO2 + NADH (R00519, EC 1.17.1.9). Catalysed by formate dehydrogenase major subunit: fdnG (FIU66_05275), FIU66_06275; formate dehydrogenase iron-sulfur subunit: fdxH (FIU66_05270), FIU66_06270; formate dehydrogenase subunit delta: FIU66_06285; formate dehydrogenase subunit gamma: FIU66_05265, FIU66_06265.
* Glycolaldehyde <=> Glycolate. Glycolaldehyde + NAD+ + H2O <=> Glycolate + NADH + H+ (R01333, EC 1.2.1.21). Catalysed by lactaldehyde dehydrogenase / glycolaldehyde dehydrogenase: FIU66_14800.
* Glycolate <=> Glyoxylate. Glycolate + NADP+ <=> Glyoxylate + NADPH + H+ (R00465, EC 1.1.1.79). Catalysed by glyoxylate/hydroxypyruvate reductase: FIU66_12250.
* Glycolate => Glyoxylate. Glycolate + Acceptor <=> Glyoxylate + Reduced acceptor (R00476, EC 1.1.99.14). Catalysed by glycolate dehydrogenase FAD-linked subunit: FIU66_00230; glycolate dehydrogenase FAD-binding subunit: FIU66_00225; glycolate dehydrogenase iron-sulfur subunit: glcF.
* Glycolate <=> Glyoxylate. Glycolate + NAD+ <=> Glyoxylate + NADH + H+ (R00717, EC 1.1.1.26). Catalysed by glyoxylate reductase: FIU66_08140.
* L-Glutamate => L-Glutamine. ATP + L-Glutamate + Ammonia <=> ADP + Orthophosphate + L-Glutamine (R00253, EC 6.3.1.2). Catalysed by glutamine synthetase: glnA (FIU66_09335), FIU66_09430, FIU66_11585, FIU66_06565.
* D-Glycerate <=> 2-Hydroxy-3-oxopropanoate. D-Glycerate + NAD+ <=> 2-Hydroxy-3-oxopropanoate + NADH + H+ (R01745, EC 1.1.1.60). Catalysed by 2-hydroxy-3-oxopropionate reductase: FIU66_13965.
* D-Glycerate <=> 2-Hydroxy-3-oxopropanoate. D-Glycerate + NADP+ <=> 2-Hydroxy-3-oxopropanoate + NADPH + H+ (R01747, EC 1.1.1.60). Catalysed by 2-hydroxy-3-oxopropionate reductase: FIU66_13965.
* D-Glycerate => 2-Phospho-D-glycerate. D-Glycerate + ATP <=> 2-Phospho-D-glycerate + ADP (R08572, EC 2.7.1.165). Catalysed by glycerate 2-kinase: FIU66_15560; glycerate 2-kinase: FIU66_00240.
* Acetate => Acetyl-CoA. ATP + Acetate + CoA <=> AMP + Diphosphate + Acetyl-CoA (R00235, EC 6.2.1.1). Catalysed by acetyl-CoA synthetase: acs (FIU66_16105), acs (FIU66_00885), acs (FIU66_03795).
* 4-Hydroxy-2-oxoglutarate <=> Pyruvate + Glyoxylate (R00470, EC 4.1.3.42). Catalysed by 2-dehydro-3-deoxyphosphogluconate aldolase / (4S)-4-hydroxy-2-oxoglutarate aldolase: eda (FIU66_08585).
* N-Formylderivatives => Formate. Formamide + H2O <=> Formate + Ammonia (R00524, EC 3.5.1.49). Catalysed by formamidase: FIU66_14815.
* N-Formylderivatives => Formate. 10-Formyltetrahydrofolate + H2O <=> Formate + Tetrahydrofolate (R00944, EC 3.5.1.10). Catalysed by formyltetrahydrofolate deformylase: purU (FIU66_16335), purU (FIU66_02955).
* N-Formylderivatives => Formate. L-Formylkynurenine + H2O <=> Formate + L-Kynurenine (R01959, EC 3.5.1.9). Catalysed by arylformamidase: FIU66_03535.

[Modules complete in this genome]
* Ethylmalonyl pathway (M00373)
* Propanoyl-CoA metabolism, propanoyl-CoA => succinyl-CoA (M00741)
* Glycine cleavage system (M00621)
